Aminosugar metabolism in Streptococcus agalactiae CCUG 44074
Subsystem of AGORA2 Streptococcus agalactiae CCUG 44074, a genome-scale metabolic model of Streptococcus agalactiae CCUG 44074, version 2.01. It holds 17 reactions and 23 genes.

1. Hexosaminidase (AHEXASE3), EC 3.2.1.52
   N,N-diacetylchitobiose + H2O ⇌ 2 N-acetyl-D-glucosamine  (cytosol)
   Genes: SAG0069_RS116110 or SAG0069_RS114885
   MetaNetX MNXR5635

2. N-Acetylglucosamine Kinase (ACGAMK), EC 2.7.1.59
   N-acetyl-D-glucosamine + ATP → N-acetyl-D-glucosamine 6-phosphate(2-) + ADP + H+  (cytosol)
   Rhea 17420; KEGG R01201; MetaNetX MNXR95249

3. N-Acetylglucosamine-6-Phosphate Deacetylase (AGDC), EC 3.5.1.25
   N-acetyl-D-glucosamine 6-phosphate(2-) + H2O → Acetate + D-Glucosamine 6-phosphate  (cytosol)
   Genes: nagA or SAG0069_RS113335
   Rhea 22939; KEGG R02059; MetaNetX MNXR95528

4. Glucosamine-6-Phosphate Deaminase (G6PDA), EC 3.5.99.6
   D-Glucosamine 6-phosphate + H2O → D-Fructose 6-phosphate + Ammonium  (cytosol)
   Genes: WP_001263956.1 or SAG0069_RS116570
   Rhea 12175; KEGG R00765; MetaNetX MNXR99905

5. Glutamine-Fructose-6-Phosphate Transaminase (GF6PTA), EC 2.6.1.16
   D-Fructose 6-phosphate + L-glutamine → D-Glucosamine 6-phosphate + L-glutamate  (cytosol)
   Genes: 1105262.3.696.peg
   MetaNetX MNXR100107

6. N-acetylmannosamine 6-phosphate epimerase (AMANAPEr), EC 5.1.3.9
   N-acetyl-D-mannosamine 6-phosphate(2-) ⇌ N-acetyl-D-glucosamine 6-phosphate(2-)  (cytosol)
   Genes: SAG0069_RS120255 or WP_001120326.1
   MetaNetX MNXR81674

7. UDPglucosamine 4-epimerase (G4E)
   UDP-glucosamine ⇌ UDP-galactosamine  (cytosol)
   Genes: SAG0069_RS111855

8. UDP-N-Acetylglucosamine Diphosphorylase (UAGDP), EC 2.7.7.23
   N-Acetyl-D-glucosamine 1-phosphate + H+ + UTP → Diphosphate + UDP-N-acetyl-alpha-D-glucosamine(2-)  (cytosol)
   Genes: 1105262.3.1362_5_4.peg
   MetaNetX MNXR105033

9. UDP-N-acetylglucosamine 2-epimerase (UAG2E), EC 5.1.3.14
   UDP-N-acetyl-alpha-D-glucosamine(2-) ⇌ UDP-N-acetyl-D-mannosamine  (cytosol)
   Genes: WP_000717643.1 or SAG0069_RS114630
   MetaNetX MNXR55976

10. beta-1,4-N-acetylmannosaminyltransferase (UACMAMAT), EC 2.4.1.187
   UDP-N-acetyl-D-mannosamine + Undecaprenyl diphospho N-acetyl-glucosamine ⇌ N-Acetyl-beta-D-mannosaminyl-1,4-N-acetyl-D- glucosaminyldiphosphoundecaprenol + H+ + UDP  (cytosol)
   MetaNetX MNXR71097

11. UDP-N-acetyl-D-glucosamine 2-epimerase (Hydrolysis) (UAG2EMA), EC 3.2.1.183, 5.1.3.14, 5.1.3.7
   H2O + UDP-N-acetyl-alpha-D-glucosamine(2-) ⇌ N-acetyl-D-mannosamine + H+ + UDP  (cytosol)
   Genes: SAG0069_RS114630 or WP_000717643.1
   KEGG R00414; MetaNetX MNXR105025

12. N-acetylneuraminate synthase (ACNAMS), EC 2.5.1.56, 4.1.3.19
   N-acetyl-D-mannosamine + H2O + Phosphoenolpyruvate → N-acetylneuraminate + phosphate  (cytosol)
   Genes: SAG0069_RS114635 or WP_000262522.1
   MetaNetX MNXR26433

13. N-Acetylneuraminate lyase (ACNML), EC 4.1.3.3
   N-acetylneuraminate → N-acetyl-D-mannosamine + Pyruvate  (cytosol)
   Genes: (WP_000654093.1 or SAG0069_RS120285) or (WP_000654093.1 or SAG0069_RS120285)
   Rhea 23299; KEGG R01811; MetaNetX MNXR95296

14. N-Acetyl-D-Mannosamine Kinase (AMANK), EC 2.7.1.60
   N-acetyl-D-mannosamine + ATP → N-acetyl-D-mannosamine 6-phosphate(2-) + ADP + H+  (cytosol)
   Genes: SAG0069_RS120290
   Rhea 25256; KEGG R02705; MetaNetX MNXR95805

15. CMP Sialic Acid Synthase (CMPSAS), EC 2.7.7.43
   N-acetylneuraminate + CTP → CMP-N-acetyl-beta-neuraminate(2-) + Diphosphate  (cytosol)
   Genes: SAG0069_RS114620
   MetaNetX MNXR68555

16. UDP-N-Acetylglucosamine 4-Epimerase (UAG4E), EC 5.1.3.7
   UDP-N-acetyl-alpha-D-glucosamine(2-) ⇌ UDP-N-acetyl-D-galactosamine(2-)  (cytosol)
   Genes: SAG0069_RS111855
   MetaNetX MNXR55978

17. UDP-N-acetylglucosamine 1-carboxyvinyltransferase (EC 2.5.1.7) (UAGCVT_r)
   Phosphoenolpyruvate + UDP-N-acetyl-alpha-D-glucosamine(2-) ⇌ phosphate + UDP-N-acetyl-3-O-(1-carboxyvinyl)-D-glucosamine  (cytosol)
   Genes: SAG0069_RS116875 or WP_001226236.1 or WP_000357884.1 or SAG0069_RS116760
   MetaNetX MNXR55980